Lipids in an organism or community that the file does not name
Subsystem of SRR9220042.asm1 (Gibbons-Lab/2021_microbiome_course_data), a genome-scale metabolic model of an organism or community that the file does not name. It holds 7 reactions and 12 genes.
The model file names no subsystems; reactions are grouped by the subsystem or pathway that their identifiers have in BiGG, VMH, KEGG or MetaCyc, so a group may be only a fragment of its pathway.

reaction | equation | compartment | EC | gene rule | PMID
ACACT5r_1: Acetyl CoA C acyltransferase  decanoyl CoA | Acetyl-CoA + Decanoyl CoA <=> 3-Oxododecanoyl-CoA + CoA | cytosol | 2.3.1.16 | k141_129_90 | -
ACACT6r_1: Acetyl CoA C acyltransferase  dodecanoyl CoA | Acetyl-CoA + Dodecanoyl CoA n C120CoA <=> 3-Oxotetradecanoyl-CoA + CoA | cytosol | - | k141_129_90 | -
ACOAD4_1: Acyl CoA dehydrogenase  decanoyl CoA | Decanoyl CoA + NAD+ <=> Trans-Dec-2-enoyl-CoA + H+ + NADH | cytosol | 1.3.99.3 | k141_189_33 | -
ACOAD5_1: Acyl CoA dehydrogenase  dodecanoyl CoA | Dodecanoyl CoA n C120CoA + NAD+ <=> H+ + NADH + Trans Dodec 2 enoyl CoA | cytosol | - | k141_189_33 | -
ECOAH5_1: 3 hydroxyacyl CoA dehydratase  3 hydroxydodecanoyl CoA | (S)-3-Hydroxydodecanoyl-CoA <=> H2O + Trans Dodec 2 enoyl CoA | cytosol | 4.2.1.17, 4.2.1.74 | k141_25_6 or k141_51_5 | -
ACOAD7: Acyl-CoA dehydrogenase (hexadecanoyl-CoA) | NAD+ + Palmitoyl-CoA (n-C16:0CoA) <=> H+ + Trans-Hexadec-2-enoyl-CoA + NADH | cytosol | - | k141_106_80 or k141_189_33 | -
KAS2: B-ketoacyl synthetase (n-C14:0) | Acetyl-CoA + 17 H+ + 6 Malonyl CoA + 12 NADPH => 6 CO2 + 7 CoA + 5 H2O + 12 NADP+ + Tetradecanoate (n-C14:0) | cytosol | 2.3.1.41 | (k141_132_35 and k141_234_49 and k141_234_51 and k141_234_52 and k141_234_53) or (k141_234_49 and k141_234_51 and k141_234_52 and k141_234_53 and k141_31_45 and k141_78_78) | -